A KEGG organism pathway
Organism: Rhodothermus marinus SG0.5JP17-172 (Prokaryotes > Bacteria > Rhodothermota > Rhodothermus)
The steps and any description are KEGG's general ones. This genome's genes are matched to them by orthology.

[Reaction sequence 1]
(1) beta-D-Glucose 6-phosphate => D-Glucono-1,5-lactone 6-phosphate. beta-D-Glucose 6-phosphate + NADP+ <=> D-Glucono-1,5-lactone 6-phosphate + NADPH + H+ (R02736, EC 1.1.1.363, 1.1.1.49). Catalysed by glucose-6-phosphate 1-dehydrogenase: Rhom172_2297. Alternatively: beta-D-Glucose 6-phosphate + NAD+ <=> D-Glucono-1,5-lactone 6-phosphate + NADH + H+ (R10907, EC 1.1.1.363). Catalysed by glucose-6-phosphate 1-dehydrogenase: Rhom172_2297.
(2) D-Glucono-1,5-lactone 6-phosphate => 6-Phospho-D-gluconate. D-Glucono-1,5-lactone 6-phosphate + H2O <=> 6-Phospho-D-gluconate (R02035, EC 3.1.1.31). Catalysed by 6-phosphogluconolactonase: Rhom172_2298.
(3) 6-Phospho-D-gluconate => D-Ribulose 5-phosphate. 6-Phospho-D-gluconate + NADP+ <=> D-Ribulose 5-phosphate + CO2 + NADPH + H+ (R01528, EC 1.1.1.44). Catalysed by 6-phosphogluconate dehydrogenase: Rhom172_2299. Alternatively: 6-Phospho-D-gluconate + NAD+ <=> D-Ribulose 5-phosphate + CO2 + NADH + H+ (R10221, EC 1.1.1.343). Catalysed by 6-phosphogluconate dehydrogenase: Rhom172_2299.
(4) D-Ribulose 5-phosphate <=> D-Xylulose 5-phosphate (R01529, EC 5.1.3.1). Catalysed by ribulose-phosphate 3-epimerase: Rhom172_0815.
(5) From the product of step 3: D-Ribulose 5-phosphate <=> D-Ribose 5-phosphate. D-Ribose 5-phosphate <=> D-Ribulose 5-phosphate (R01056, EC 5.3.1.6). Catalysed by ribose 5-phosphate isomerase A: Rhom172_0455.
(6) D-Ribose 5-phosphate + D-Xylulose 5-phosphate <=> Sedoheptulose 7-phosphate + D-Glyceraldehyde 3-phosphate. Sedoheptulose 7-phosphate + D-Glyceraldehyde 3-phosphate <=> D-Ribose 5-phosphate + D-Xylulose 5-phosphate (R01641, EC 2.2.1.1). Catalysed by transketolase: Rhom172_0469.
(7) Sedoheptulose 7-phosphate + D-Glyceraldehyde 3-phosphate <=> D-Erythrose 4-phosphate + D-Fructose 6-phosphate (R08575, EC 2.2.1.2). Catalysed by transaldolase: Rhom172_0470.
(8) D-Erythrose 4-phosphate + D-Xylulose 5-phosphate <=> D-Fructose 6-phosphate + D-Glyceraldehyde 3-phosphate. D-Fructose 6-phosphate + D-Glyceraldehyde 3-phosphate <=> D-Erythrose 4-phosphate + D-Xylulose 5-phosphate (R01067, EC 2.2.1.1). Catalysed by transketolase: Rhom172_0469.
(9) D-Fructose 6-phosphate <=> alpha-D-Glucose 6-phosphate. alpha-D-Glucose 6-phosphate <=> D-Fructose 6-phosphate (R13199, EC 5.3.1.9). Catalysed by glucose-6-phosphate isomerase: Rhom172_0033; glucose/mannose-6-phosphate isomerase: Rhom172_1281.
(10) alpha-D-Glucose 6-phosphate <=> beta-D-Glucose 6-phosphate (R02739, EC 5.3.1.9). Catalysed by glucose-6-phosphate isomerase: Rhom172_0033; glucose/mannose-6-phosphate isomerase: Rhom172_1281.

[Further reactions]
* D-Fructose 6-phosphate => D-Fructose 1,6-bisphosphate. ATP + D-Fructose 6-phosphate <=> ADP + D-Fructose 1,6-bisphosphate (R00756, EC 2.7.1.11). Catalysed by 6-phosphofructokinase 1: Rhom172_2331; ATP-dependent phosphofructokinase / diphosphate-dependent phosphofructokinase: Rhom172_0277.
* D-Fructose 1,6-bisphosphate <=> D-Glyceraldehyde 3-phosphate. D-Fructose 1,6-bisphosphate <=> Glycerone phosphate + D-Glyceraldehyde 3-phosphate (R01068, EC 4.1.2.13). Catalysed by fructose-bisphosphate aldolase, class I: Rhom172_0771.
* 2-Dehydro-3-deoxy-6-phospho-D-gluconate <=> D-Glyceraldehyde 3-phosphate + Pyruvate (R05605, EC 4.1.2.14). Catalysed by 2-dehydro-3-deoxyphosphogluconate aldolase / (4S)-4-hydroxy-2-oxoglutarate aldolase: Rhom172_2277.
* D-Ribose 5-phosphate <=> 5-Phospho-alpha-D-ribose 1-diphosphate. ATP + D-Ribose 5-phosphate <=> AMP + 5-Phospho-alpha-D-ribose 1-diphosphate (R01049, EC 2.7.6.1). Catalysed by ribose-phosphate pyrophosphokinase: Rhom172_2415.
* 2-Dehydro-3-deoxy-D-gluconate => 2-Dehydro-3-deoxy-6-phospho-D-gluconate. ATP + 2-Dehydro-3-deoxy-D-gluconate <=> ADP + 2-Dehydro-3-deoxy-6-phospho-D-gluconate (R01541, EC 2.7.1.45). Catalysed by 2-dehydro-3-deoxygluconokinase: Rhom172_2276.
* D-Fructose 6-phosphate <=> D-Fructose 1,6-bisphosphate. Diphosphate + D-Fructose 6-phosphate <=> Orthophosphate + D-Fructose 1,6-bisphosphate (R00764, EC 2.7.1.90). Catalysed by ATP-dependent phosphofructokinase / diphosphate-dependent phosphofructokinase: Rhom172_0277.
* D-Fructose 1,6-bisphosphate => D-Fructose 6-phosphate. D-Fructose 1,6-bisphosphate + H2O <=> D-Fructose 6-phosphate + Orthophosphate (R00762, EC 3.1.3.11). Catalysed by fructose-1,6-bisphosphatase I: Rhom172_1260.
* alpha-D-Glucose 6-phosphate <=> beta-D-Fructose 6-phosphate (R02740, EC 5.3.1.9). Catalysed by glucose-6-phosphate isomerase: Rhom172_0033; glucose/mannose-6-phosphate isomerase: Rhom172_1281.
* D-Gluconic acid => 6-Phospho-D-gluconate. ATP + D-Gluconic acid <=> ADP + 6-Phospho-D-gluconate (R01737, EC 2.7.1.12). Catalysed by gluconokinase: Rhom172_0559.
* D-Glycerate => 2-Phospho-D-glycerate. D-Glycerate + ATP <=> 2-Phospho-D-glycerate + ADP (R08572, EC 2.7.1.165). Catalysed by glycerate 2-kinase: Rhom172_1922.
* 2-Deoxy-D-ribose 5-phosphate <=> D-Glyceraldehyde 3-phosphate. 2-Deoxy-D-ribose 5-phosphate <=> D-Glyceraldehyde 3-phosphate + Acetaldehyde (R01066, EC 4.1.2.4). Catalysed by deoxyribose-phosphate aldolase: Rhom172_1819.

[Compounds on the reference map, across all species]
Pyruvate; D-Glucose; D-Fructose 6-phosphate; D-Ribose 5-phosphate; D-Glyceraldehyde 3-phosphate; 5-Phospho-alpha-D-ribose 1-diphosphate; D-Ribose; 3-Phospho-D-glycerate; D-Glucono-1,5-lactone; D-Ribulose 5-phosphate; 2-Dehydro-3-deoxy-D-gluconate; beta-D-Glucose; D-Xylulose 5-phosphate; D-Gluconic acid; D-Glycerate; D-Erythrose 4-phosphate; 6-Phospho-D-gluconate; D-Fructose 1,6-bisphosphate; D-Glyceraldehyde; alpha-D-Ribose 1-phosphate; 2-Phospho-D-glycerate; alpha-D-Glucose 6-phosphate; 2-Deoxy-D-ribose 1-phosphate; 2-Deoxy-D-ribose 5-phosphate; D-Ribose 1,5-bisphosphate; beta-D-Glucose 6-phosphate; D-Ribulose 1,5-bisphosphate; 6-Phospho-2-dehydro-D-gluconate; D-Glucono-1,5-lactone 6-phosphate; Deoxyribose; Sedoheptulose; 2-Amino-2-deoxy-D-gluconate; 2-Dehydro-3-deoxy-6-phospho-D-gluconate; Sedoheptulose 7-phosphate; D-arabino-Hex-3-ulose 6-phosphate; 2-Keto-D-gluconic acid; D-Glucosaminate-6-phosphate

This pathway is Pentose phosphate pathway - Rhodothermus marinus SG0.5JP17-172.
KEGG pathway rmg00030
Class: Metabolism > Carbohydrate metabolism

The pentose phosphate pathway is a process of glucose turnover that produces NADPH as reducing equivalents and pentoses as essential parts of nucleotides. There are two different phases in the pathway. One is irreversible oxidative phase in which glucose-6P is converted to ribulose-5P by oxidative decarboxylation, and NADPH is generated. The other is reversible non-oxidative phase in which phosphorylated sugars are interconverted to generate xylulose-5P, ribulose-5P, and ribose-5P. Phosphoribosyl pyrophosphate (PRPP) formed from ribose-5P is an activated compound used in the biosynthesis of histidine and purine/pyrimidine nucleotides. This pathway map also shows the Entner-Doudoroff pathway where 6-P-gluconate is dehydrated and then cleaved into pyruvate and glyceraldehyde-3P.

[Modules complete in this genome]
* Pentose phosphate pathway (Pentose phosphate cycle) (M00004)
* PRPP biosynthesis, ribose-5P => PRPP (M00005)
* Pentose phosphate pathway, oxidative phase, glucose-6P => ribulose-5P (M00006)
* Pentose phosphate pathway, non-oxidative phase, fructose-6P => ribose-5P (M00007)

[Related pathways]
* Glycolysis / Gluconeogenesis; Pentose and glucuronate interconversions; Galactose metabolism; Purine metabolism; Pyrimidine metabolism; Histidine metabolism; Glyoxylate and dicarboxylate metabolism; Vitamin B6 metabolism
